filtered-Reactions.tbl (DriesClose/Validation-PaRMMoSaHN): L-tryptophan degradation IV (via indole-3-lactate)
Organism: an organism or community that the file does not name
9 reactions and 3 genes.

- 2-Oxoglutarate + L-Tryptophan <=> L-Glutamate + Indolepyruvate in the cytosol. L-Tryptophan:2-oxoglutarate aminotransferase (EC 2.6.1.1, 2.6.1.57, 2.6.1.27), encoded by EGBHEG_09735 or EGBHEG_10665.
- 2-Oxoglutarate + 5-Hydroxy-L-tryptophan <=> L-Glutamate + 5-Hydroxyindolepyruvate in the cytosol. 5-Hydroxy-L-tryptophan:2-oxoglutarate aminotransferase (EC 2.6.1.1, 2.6.1.57, 2.6.1.27), encoded by EGBHEG_09735 or EGBHEG_10665.
- NAD + Indolelactate <=> H+ + NADH + Indolepyruvate in the cytosol. Indolelactate:NAD+ oxidoreductase (EC 1.1.1.110, 1.1.1.222), encoded by EGBHEG_21415.
- NAD + PLCT <=> H+ + NADH + Phenylpyruvate in the cytosol. Phenyllactate:NAD+ oxidoreductase (EC 1.1.1.110, 1.1.1.222), encoded by EGBHEG_21415.
- NADP + PLCT <=> H+ + NADPH + Phenylpyruvate in the cytosol. Phenyllactate:NADP+ oxidoreductase (EC 1.1.1.110, 1.1.1.222), encoded by EGBHEG_21415.
- NAD + HPL <=> H+ + NADH + p-hydroxyphenylpyruvate in the cytosol. 4-hydroxyphenyllactate:NAD+ oxidoreductase (EC 1.1.1.110, 1.1.1.222), encoded by EGBHEG_21415.
- NAD + (R)-3-(4-Hydroxyphenyl)lactate <=> H+ + NADH + p-hydroxyphenylpyruvate in the cytosol. (R)-3-(4-hydroxyphenyl)lactate:NAD+ 2-oxidoreductase (EC 1.1.1.110, 1.1.1.222), encoded by EGBHEG_21415.
- NADP + HPL <=> H+ + NADPH + p-hydroxyphenylpyruvate in the cytosol. 4-Hydroxyphenyllactate:NADP+ oxidoreductase (EC 1.1.1.110, 1.1.1.222), encoded by EGBHEG_21415.
- NADP + (R)-3-(4-Hydroxyphenyl)lactate <=> H+ + NADPH + p-hydroxyphenylpyruvate in the cytosol. (R)-3-(4-hydroxyphenyl)lactate:NADP+ 2-oxidoreductase (EC 1.1.1.110, 1.1.1.222), encoded by EGBHEG_21415.

Genes: EGBHEG_09735, EGBHEG_10665, EGBHEG_21415